Reactions with no subsystem in Escherichia coli (strain SE11) (part 7 of 7)
Subsystem of Path2Models BMID000000141156, a genome-scale metabolic model of Escherichia coli (strain SE11). It holds 1002 reactions and 737 genes.

850. MNXR62064_i, EC 2.7.8.20
   an MDO-6-(glycerophospho)-D-glucose + 1,2-diacyl-sn-glycerol <-> an MDO-O-glucose + sn-glycerol 3-phosphate(2-)  (intracellular)
   Genes: MetaCyc_GHUU_4735_MONOMER

851. RXN-13805
   hexadecanedioyl-CoA: C37H60N7O19P3S + sn-glycerol 3-phosphate(2-) <-> CoA + 1-C16:0-DCA-2-LPA: C19H35O9P  (intracellular)
   Genes: MetaCyc_GHUU_1180_MONOMER or MetaCyc_GHUU_3396_MONOMER or MetaCyc_GHUU_4428_MONOMER

852. MNXR61446_i, EC 1.1.2.5
   2 H(+) + 2 a reduced cytochrome c-553 + pyruvate <-> 2 an oxidized cytochrome c-553 + (R)-lactate  (intracellular)
   Genes: MetaCyc_GHUU_1493_MONOMER or MetaCyc_GHUU_2440_MONOMER

853. 3-mercaptopyruvate:cyanide sulfurtransferase, EC 2.8.1.2
   H(+) + pyruvate + isothiocyanic acid <-> H(+) + 3-mercaptopyruvate + hydrogen cyanide  (intracellular)
   Genes: MetaCyc_GHUU_2854_MONOMER
   KEGG R03106

854. MNXR61854_i, EC 4.1.3.3
   pyruvate + N-acetyl-alpha-D-mannosamine <-> N-acetylneuraminate  (intracellular)
   Genes: MetaCyc_GHUU_3564_MONOMER

855. MNXR22557_i
   pyruvate + hydroxylamine <-> H2O + pyruvate oxime  (intracellular)

856. MNXR57496_i, EC 1.11.1.11
   H(+) + ascorbate + L-dehydroascorbate <-> 2 Ascorbate radical  (intracellular)

857. MNXR56782_i, EC 1.11.1.11
   2 H2O + 2 Ascorbate radical <-> 2 H(+) + 2 ascorbate + hydrogen peroxide  (intracellular)

858. MNXR22154_i, EC 1.11.1.11
   H(+) + 2 ascorbate + hydrogen peroxide <-> ascorbate + 2 H2O + L-dehydroascorbate  (intracellular)

859. MNXR62049_i, EC 1.9.6.1
   nitrite + ferricytochrome <-> nitrate + ferrocytochrome  (intracellular)
   Genes: MetaCyc_GHUU_1304_MONOMER or MetaCyc_GHUU_1305_MONOMER or MetaCyc_GHUU_1306_MONOMER or MetaCyc_GHUU_1307_MONOMER or MetaCyc_GHUU_2514_MONOMER

860. MNXR37177_i, EC 1.1.5.4
   a quinone + (S)-malate <-> a quinol + oxaloacetate  (intracellular)
   Genes: MetaCyc_GHUU_5063_MONOMER or MetaCyc_GHUU_1596_MONOMER or MetaCyc_GHUU_2518_MONOMER or MetaCyc_GHUU_3575_MONOMER

861. MNXR64180_i, EC 1.1.5.8
   a quinone + shikimate <-> a quinol + 3-Dehydroshikimate  (intracellular)
   Genes: MetaCyc_GHUU_1845_MONOMER

862. quinate:quinone 3-oxidoreductase, EC 1.1.5.8
   a quinone + (-)-quinate <-> a quinol + (-)-3-dehydroquinate  (intracellular)
   Genes: MetaCyc_GHUU_1845_MONOMER
   KEGG R09322

863. MNXR22800_i
   2 a biotinylated [BCCP monomer] <-> a biotinylated [BCCP dimer]  (intracellular)

864. MNXR22911_i, EC 4.2.1.119
   H2O + a trans-2-enoyl-CoA <-> a (3R)-3-hydroxyacyl-CoA  (intracellular)
   Genes: MetaCyc_GHUU_1500_MONOMER or MetaCyc_GHUU_1507_MONOMER

865. MNXR22956_i, EC 4.2.1.17
   a cis-2-enoyl-CoA + H2O <-> a (3R)-3-hydroxyacyl-CoA  (intracellular)
   Genes: MetaCyc_GHUU_1500_MONOMER or MetaCyc_GHUU_1507_MONOMER

866. RXN-14025
   UMP(2-) + H2O <-> uridine + phosphate  (intracellular)
   Genes: MetaCyc_GHUU_513_MONOMER

867. MNXR64216_i, EC 3.6.1.45
   H2O + UDP-sugar <-> 2 H(+) + alpha-D-hexose 1-phosphate(2-) + UMP(2-)  (intracellular)
   Genes: MetaCyc_GHUU_513_MONOMER

868. MNXR21031_i
   (5-hydroxyindol-3-yl)acetaldehyde + L-cysteine zwitterion <-> 5-hydroxyindole thiazolidine carboxylate + H2O  (intracellular)

869. MNXR20243_i, EC 2.5.1.-
   O-phosphonato-L-homoserine(2-) + L-cysteine zwitterion <-> L-cystathionine dizwitterion + phosphate  (intracellular)
   Genes: MetaCyc_GHUU_4315_MONOMER

870. MNXR62226_i, EC 4.1.2.25
   glycolaldehyde + 2-amino-6-(hydroxymethyl)-7,8-dihydropteridin-4-ol <-> 7,8-dihydromonapterin  (intracellular)
   Genes: MetaCyc_GHUU_3395_MONOMER

871. citrate hydroxymutase, EC 4.2.1.3
   isocitrate(3-) <-> citrate  (intracellular)
   Genes: ECSE_0118 or ECSE_0824 or ECSE_1326
   KEGG R01324

872. 3-isopropylmalate dehydratase, EC 4.2.1.33
   (2S)-2-isopropylmalate(2-) <-> (2R,3S)-3-isopropylmalate(2-)  (intracellular)
   Genes: ECSE_0072 or ECSE_0071 or MetaCyc_GHUU_71_MONOMER or MetaCyc_GHUU_72_MONOMER
   KEGG R10170

873. MNXR62919_i, EC 3.1.3.27
   H2O + phosphatidylglycerophosphate (1-octadecenoyl(9Z), 2-palmitoyl) <-> phosphate + 1-18:1-2-16:0-phosphatidylglycerol  (intracellular)
   Genes: MetaCyc_GHUU_448_MONOMER or MetaCyc_GHUU_1356_MONOMER

874. MNXR61951_i, EC 2.4.1.-
   H(+) + dTDP + alpha-D-FucNAc4-(1->4)-beta-D-ManNAcA-(1->4)-D-GlcNAc-undecaprenyl diphosphate <-> beta-D-ManNAcA-(1->4)-alpha-D-GlcNAc-1-diphospho-ditrans,octacis-undecaprenol + dTDP-4-acetamido-4,6-dideoxy-D-galactose  (intracellular)
   Genes: MetaCyc_GHUU_4149_MONOMER

875. MNXR24149_i, EC 3.5.2.-
   H2O + phenylhydantoin <-> corresponding carbamoyl amino acid  (intracellular)
   Genes: MetaCyc_GHUU_3193_MONOMER

876. D-glycero-beta-D-manno-heptose-7-phosphate aldose-ketose-isomerase, EC 5.3.1.28
   sedoheptulose 7-phosphate(2-) <-> D-glycero-D-manno-heptose 7-phosphate  (intracellular)
   Genes: MetaCyc_GHUU_250_MONOMER
   KEGG R09768

877. MNXR58824_i, EC 2.7.1.167
   H(+) + D-glycero-beta-D-manno-heptose 1,7-bisphosphate + ADP <-> D-glycero-D-manno-heptose 7-phosphate + ATP  (intracellular)
   Genes: MetaCyc_GHUU_3389_MONOMER

878. MNXR21669_i, EC 4.2.1.-
   H2O + 5-chloro-4-hydroxy-2-oxopentanoate <-> 5-chloro-5-deoxy-D-ribonate  (intracellular)
   Genes: MetaCyc_GHUU_4127_MONOMER

879. MNXR62102_i, EC 2.5.1.17
   ATP + cob(I)yrinate a,c-diamide <-> adenosylcob(III)yrinate a,c-diamide + triphosphate(4-)  (intracellular)
   Genes: MetaCyc_GHUU_1346_MONOMER

880. MNXR61487_i, EC 2.1.1.63
   a DNA containing 6-O-methylguanine + peptidyl-cysteine <-> DNA (without 6-O-methylguanine) + a protein-S-methyl-L-cysteine  (intracellular)
   Genes: MetaCyc_GHUU_1417_MONOMER or MetaCyc_GHUU_2521_MONOMER

881. D-ribose pyranase, EC 5.-.-.-, 5.4.99.-, 5.5.1.n1
   beta-D-ribopyranose <-> beta-D-ribose  (intracellular)
   Genes: MetaCyc_GHUU_4105_MONOMER
   KEGG R08247

882. MNXR19648_i, EC 3.1.21.2
   an AP(apurinic or apyrimidinic) site created by glycosylic bond cleavage <-> AP site removed from DNA  (intracellular)
   Genes: MetaCyc_GHUU_2466_MONOMER

883. MNXR61838_i, EC 5.99.1.3
   ATP + double-stranded DNA <-> a negatively supercoiled DNA + ADP + phosphate  (intracellular)
   Genes: MetaCyc_GHUU_2532_MONOMER or MetaCyc_GHUU_4052_MONOMER

884. MNXR20040_i, EC 5.99.1.2
   a negatively supercoiled DNA <-> a relaxed DNA  (intracellular)
   Genes: MetaCyc_GHUU_1350_MONOMER or MetaCyc_GHUU_1964_MONOMER or MetaCyc_GHUU_3360_MONOMER or MetaCyc_GHUU_3368_MONOMER or MetaCyc_GHUU_3624_MONOMER

885. MNXR49853_i, EC 3.4.-.-
   H2O + peptidoglycan D-alanyl-DAP crosslink <-> peptidoglycan tetrapeptide, glycan chain 1 + peptidoglycan tetrapeptide, glycan chain 2  (intracellular)
   Genes: MetaCyc_GHUU_2441_MONOMER

886. aryl-sulfate sulfohydrolase, EC 3.1.6.1
   H(+) + phenol + sulfate <-> aryl sulfate + H2O  (intracellular)
   Genes: MetaCyc_GHUU_1616_MONOMER or MetaCyc_GHUU_2496_MONOMER or MetaCyc_GHUU_4031_MONOMER
   KEGG R01243

887. MNXR37949_i, EC 3.2.1.177
   H2O + xylan <-> alpha-D-xylose  (intracellular)
   Genes: MetaCyc_GHUU_4006_MONOMER

888. MNXR24139_i, EC 3.2.2.23
   an AP(apurinic or apyrimidinic) site created by glycosylic bond cleavage <-> a damaged DNA (purine or pyrimidine)  (intracellular)
   Genes: MetaCyc_GHUU_3982_MONOMER

889. MNXR63859_i, EC 3.1.11.5
   double-stranded DNA <-> a 5'-phosphooligonucleotide  (intracellular)
   Genes: MetaCyc_GHUU_3131_MONOMER or MetaCyc_GHUU_3132_MONOMER or MetaCyc_GHUU_3134_MONOMER

890. MNXR61645_i, EC 3.1.21.1
   double-stranded DNA <-> a 5' phosphodinucleotide + a 5'-phosphooligonucleotide  (intracellular)
   Genes: MetaCyc_GHUU_4204_MONOMER

891. MNXR20666_i, EC 3.1.3.48
   H2O + a protein-L-tyrosine phosphate <-> a [protein]-L-tyrosine + phosphate  (intracellular)
   Genes: MetaCyc_GHUU_1069_MONOMER or MetaCyc_GHUU_2374_MONOMER

892. MNXR19561_i, EC 2.7.10.1, 2.7.10.2
   H(+) + ADP + a protein-L-tyrosine phosphate <-> ATP + a [protein]-L-tyrosine  (intracellular)
   Genes: MetaCyc_GHUU_2373_MONOMER

893. benzoyl-CoA:benzyl alcohol O-benzoyltransferase, EC 2.3.1.196
   CoA + benzyl benzoate <-> benzoyl-CoA + benzyl alcohol  (intracellular)
   KEGG R09528

894. MNXR9766_i, EC 3.1.2.23
   H2O + benzoyl-CoA <-> H(+) + CoA + benzoate  (intracellular)

895. MNXR21353_i
   H2O + benzyl benzoate <-> H(+) + benzoate + benzyl alcohol  (intracellular)

896. MNXR22022_i, EC 3.1.1.1
   H2O + benzyl-6-hydroxy-2-cyclohexene-on-oyl <-> H(+) + benzyl alcohol + 6-hydroxy-2-cyclohexen-one-carboxylate  (intracellular)
   Genes: MetaCyc_GHUU_3745_MONOMER

897. MNXR22021_i, EC 3.1.1.1
   H2O + salicyl-6-hydroxy-2-cyclohexene-on-oyl <-> H(+) + salicyl alcohol + 6-hydroxy-2-cyclohexen-one-carboxylate  (intracellular)
   Genes: MetaCyc_GHUU_3745_MONOMER

898. MNXR61924_i, EC 5.3.1.3
   D-lyxose <-> D-ribulose  (intracellular)
   Genes: MetaCyc_GHUU_3114_MONOMER

899. MNXR4586_i, EC 2.7.1.16, 2.7.1.47
   H(+) + D-ribulose 5-phosphate(2-) + ADP <-> ATP + D-ribulose  (intracellular)

900. MNXR62122_i, EC 2.7.1.16
   H(+) + L-xylulose 5-phosphate(2-) + ADP <-> L(or D)-ribulose + ATP  (intracellular)
   Genes: MetaCyc_GHUU_63_MONOMER

901. MNXR5448_i, EC 2.7.1.16
   H(+) + ADP + L-ribulose 5-phosphate(2-) <-> ATP + L-ribulose  (intracellular)

902. MNXR5440_i, EC 5.3.1.4
   L-ribulose <-> L-arabinopyranose  (intracellular)
   Genes: MetaCyc_GHUU_62_MONOMER

903. MNXR62606_i, EC 3.1.1.29
   H2O + Asn-tRNA(Asn) <-> 2 H(+) + L-asparagine zwitterion + tRNA(Asn)  (intracellular)
   Genes: MetaCyc_GHUU_1280_MONOMER

904. MNXR9565_i, EC 1.14.11.34
   H(+) + H2O + guanidine + (S)-1-pyrroline-5-carboxylate <-> H(+) + N(omega)-hydroxyarginine  (intracellular)

905. MNXR9190_i, EC 5.4.99.25
   a tRNA pseudouridine55 <-> a tRNA uridine55  (intracellular)
   Genes: MetaCyc_GHUU_3103_MONOMER

906. MNXR9191_i, EC 5.4.99.26
   a tRNA pseudouridine65 <-> a tRNA uridine65  (intracellular)
   Genes: MetaCyc_GHUU_3103_MONOMER

907. MNXR9192_i, EC 5.4.99.27
   a tRNA pseudouridine13 <-> a tRNA uridine13  (intracellular)
   Genes: MetaCyc_GHUU_3103_MONOMER

908. MNXR61895_i, EC 4.2.1.-
   H2O + crotonobetainyl-CoA <-> L-carnitinyl-CoA  (intracellular)
   Genes: MetaCyc_GHUU_37_MONOMER

909. MNXR9193_i, EC 5.4.99.28
   a tRNA pseudouridine32 <-> a tRNA uridine32  (intracellular)
   Genes: MetaCyc_GHUU_3103_MONOMER

910. MNXR11325_i, EC 2.7.8.26
   H(+) + GMP(3-) + adenosylcobalamin 5'-phosphate <-> adenosylcobinamide-GDP + alpha-ribazole 5'-phosphate(2-)  (intracellular)
   Genes: MetaCyc_GHUU_2315_MONOMER

911. MNXR5721_i, EC 2.7.1.53
   H(+) + L-xylulose 5-phosphate(2-) + ADP <-> L-xylulose + ATP  (intracellular)
   Genes: MetaCyc_GHUU_282_MONOMER or MetaCyc_GHUU_3923_MONOMER

912. MNXR24435_i, EC 3.1.3.12
   trehalose-cis-keto-mono-mycolate + phosphate <-> 6-O-cis-keto-mycolyl-trehalose-6-phosphate + H2O  (intracellular)
   Genes: MetaCyc_GHUU_2161_MONOMER

913. MNXR24432_i, EC 3.1.3.12
   alpha,alpha'-trehalose 6-mycolate + phosphate <-> 6-O-mycolyl-trehalose-6-phosphate + H2O  (intracellular)
   Genes: MetaCyc_GHUU_2161_MONOMER

914. MNXR24436_i, EC 3.1.3.12
   trehalose-trans-keto-mono-mycolate + phosphate <-> 6-O-trans-keto-mycolyl-trehalose-6-phosphate + H2O  (intracellular)
   Genes: MetaCyc_GHUU_2161_MONOMER

915. MNXR9339_i, EC 3.1.3.73
   H2O + adenosylcobalamin 5'-phosphate <-> adenosylcobalamin + phosphate  (intracellular)
   Genes: MetaCyc_GHUU_716_MONOMER

916. MNXR20567_i, EC 2.7.1.59
   H(+) + N-acetyl-D-glucosamine 6-phosphate + ADP <-> N-acetyl-beta-D-glucosamine + ATP  (intracellular)
   Genes: MetaCyc_GHUU_1210_MONOMER

917. MNXR63890_i, EC 3.2.1.52
   N-acetyl-beta-D-glucosamine + 1,6-anhydro-N-acetyl-beta-muramate <-> N-acetyl-β-D-glucosamine(anhydrous)-N-acetylmuramate + H2O  (intracellular)
   Genes: MetaCyc_GHUU_1198_MONOMER

918. MNXR24228_i, EC 3.5.1.28
   GlcNAc-1,6-anhMurNAc-L-Ala-γ-D-Glu-DAP-D-Ala + H2O <-> N-acetyl-β-D-glucosamine(anhydrous)-N-acetylmuramate + L-alanyl-gamma-D-glutamyl-meso-diaminopimelate-D-alanine  (intracellular)
   Genes: MetaCyc_GHUU_110_MONOMER or MetaCyc_GHUU_2772_MONOMER or MetaCyc_GHUU_3005_MONOMER or MetaCyc_GHUU_3129_MONOMER or MetaCyc_GHUU_4565_MONOMER

919. MNXR24433_i, EC 3.1.3.12
   trehalose-cis-methoxy-mono-mycolate + phosphate <-> 6-O-cis-methoxy-mycolyl-trehalose-6-phosphate + H2O  (intracellular)
   Genes: MetaCyc_GHUU_2161_MONOMER

920. MNXR24434_i, EC 3.1.3.12
   trehalose-trans-methoxy-mono-mycolate + phosphate <-> 6-O-trans-methoxy-mycolyl-trehalose-6-phosphate + H2O  (intracellular)
   Genes: MetaCyc_GHUU_2161_MONOMER

921. MNXR32942_i, EC 5.3.1.5
   aldehydo-D-xylose <-> D-xylulose  (intracellular)
   Genes: MetaCyc_GHUU_3906_MONOMER

922. MNXR5372_i, EC 2.7.1.17
   H(+) + D-xylulose 5-phosphate(2-) + ADP <-> ATP + D-xylulose  (intracellular)
   Genes: MetaCyc_GHUU_3905_MONOMER

923. MNXR61727_i, EC 3.2.1.8
   H2O + a (1→4)-β-D-xylan <-> xylotetraose  (intracellular)
   Genes: MetaCyc_GHUU_5022_MONOMER

924. MNXR61705_i, EC 3.2.1.37
   H2O + xylotetraose <-> beta-D-xylose  (intracellular)

925. MNXR61712_i, EC 3.2.1.52
   an N-acetyl-β-D-hexosaminide + H2O <-> an N-acetyl-β-D-hexosamine + A  (intracellular)
   Genes: MetaCyc_GHUU_1198_MONOMER

926. MNXR61702_i, EC 3.2.1.24
   A + alpha-D-mannose <-> H2O + alpha-D-mannoside  (intracellular)
   Genes: MetaCyc_GHUU_807_MONOMER

927. MNXR62415_i, EC 3.2.1.52
   H2O + an N-acetyl-D-galactosalaminyl-[glycoprotein] <-> Polysaccharide + N-acetyl-beta-D-galactosamine  (intracellular)
   Genes: MetaCyc_GHUU_1198_MONOMER

928. MNXR62645_i, EC 3.2.1.52
   H2O + beta-D-GlcpNAc-(1->4)-beta-D-GlcpNAc-(1->4)-beta-D-GlcpNAc <-> N-acetyl-D-glucosamine + N,N'-diacetylchitobiose  (intracellular)
   Genes: MetaCyc_GHUU_1198_MONOMER

929. MNXR24216_i, EC 3.2.2.20
   3-methyladenine + a DNA containing a purinic site <-> a DNA with alkylated adenine + H2O  (intracellular)
   Genes: MetaCyc_GHUU_3889_MONOMER

930. MNXR19655_i, EC 3.1.22.4
   DNA combined with exogenous DNA to form a recombinational junction <-> resolution of recombinational junction formation of two intact strands  (intracellular)
   Genes: MetaCyc_GHUU_2069_MONOMER

931. MNXR63869_i, EC 3.9.1.-
   GMP(3-) + N(alpha)-acetyl-L-lysine methyl ester <-> N(epsilon)-(5'-guanylyl)-N(alpha)-acetyl-L-lysine methyl ester + H2O  (intracellular)
   Genes: MetaCyc_GHUU_1194_MONOMER

932. MNXR24217_i, EC 3.2.1.-
   a peptidoglycan polymer <-> a peptidoglycan polymer with GlcNAc end + a peptidoglycan polymer with 1,6-anhydromuropeptide end  (intracellular)
   Genes: MetaCyc_GHUU_213_MONOMER or MetaCyc_GHUU_3005_MONOMER or MetaCyc_GHUU_3125_MONOMER or MetaCyc_GHUU_4771_MONOMER

933. MNXR56429_i, EC 3.1.3.3
   H(+) + serine zwitterion + phosphate <-> H(+) + O-phosphonatooxyserine(2-) + H2O  (intracellular)
   Genes: MetaCyc_GHUU_4766_MONOMER

934. MNXR63865_i, EC 3.4.23.51
   a C terminal 32 aminoacid peptide + a large subunit of hydrogenase 3 <-> a precursor of large subunit of hydrogenase 3 + H2O  (intracellular)
   Genes: MetaCyc_GHUU_3021_MONOMER

935. 3-Hydroxy-2-methylpropanoyl-CoA hydrolase, EC 3.1.2.4
   H(+) + CoA + 3-hydroxy-2-isobutyrate <-> 3-hydroxy-2-methylpropanoyl-CoA(4-) + H2O  (intracellular)
   Genes: MetaCyc_GHUU_1507_MONOMER
   KEGG R03352

936. MNXR62029_i, EC 4.2.1.17
   H2O + methylacrylyl-CoA <-> 3-hydroxy-2-methylpropanoyl-CoA(4-)  (intracellular)
   Genes: MetaCyc_GHUU_1500_MONOMER or MetaCyc_GHUU_1507_MONOMER

937. MNXR2316_i, EC 6.3.3.2
   (6R)-5,10-methenyltetrahydrofolate + ADP + phosphate <-> (6S)-5-formyltetrahydrofolate(2-) + ATP  (intracellular)

938. MNXR24194_i, EC 5.99.1.-
   a DNA segment <-> a DNA segment in reverse orientation  (intracellular)
   Genes: MetaCyc_GHUU_3003_MONOMER

939. MNXR56026_i, EC 6.3.2.-
   H(+) + UDP-N-acetylmuramoyl-L-alanyl-D-gamma-glutamyl-meso-2,6-diaminoheptanedioate(4-) + ADP + phosphate <-> ATP + UDP-N-acetyl-alpha-D-muramate + L-Ala-D-Glu-meso-A2pm  (intracellular)
   Genes: MetaCyc_GHUU_4637_MONOMER

940. Adenosine 3',5'-bisphosphate 3'-phosphohydrolase, EC 3.1.3.7
   H2O + adenosine 3',5'-bisphosphate <-> AMP + phosphate  (intracellular)
   Genes: MetaCyc_GHUU_4619_MONOMER
   KEGG R00188

941. MNXR49336_i, EC 5.2.1.8
   peptidylproline (ω = 180) <-> peptidylproline (ω = 0)  (intracellular)
   Genes: MetaCyc_GHUU_26_MONOMER or MetaCyc_GHUU_54_MONOMER or MetaCyc_GHUU_475_MONOMER or MetaCyc_GHUU_558_MONOMER or MetaCyc_GHUU_3674_MONOMER or MetaCyc_GHUU_3676_MONOMER or MetaCyc_GHUU_3691_MONOMER or MetaCyc_GHUU_4131_MONOMER or MetaCyc_GHUU_4612_MONOMER

942. MNXR58022_i, EC 3.1.3.25
   H2O + 1D-myo-inositol 6-phosphate(2-) <-> myo-inositol + phosphate  (intracellular)
   Genes: MetaCyc_GHUU_1089_MONOMER

943. MNXR62244_i, EC 3.1.3.25
   myo-inositol + phosphate <-> 1D-myo-inositol (5)-monophosphate + H2O  (intracellular)
   Genes: MetaCyc_GHUU_1089_MONOMER

944. MNXR37344_i, EC 3.1.3.25
   H2O + myo-inositol monophosphate <-> myo-inositol + phosphate  (intracellular)
   Genes: MetaCyc_GHUU_1089_MONOMER

945. MNXR63326_i
   H2O + 1D-myo-inositol (2) monophosphate <-> myo-inositol + phosphate  (intracellular)

946. MNXR24206_i, EC 2.7.7.-
   an insertion sequence element IS30 <-> an insertion sequence IS30 with integrated transposon  (intracellular)
   Genes: MetaCyc_GHUU_5033_MONOMER or MetaCyc_GHUU_5046_MONOMER or MetaCyc_GHUU_5047_MONOMER or MetaCyc_GHUU_5057_MONOMER or MetaCyc_GHUU_5058_MONOMER or MetaCyc_GHUU_5068_MONOMER or MetaCyc_GHUU_5073_MONOMER or MetaCyc_GHUU_4790_MONOMER or MetaCyc_GHUU_4798_MONOMER or MetaCyc_GHUU_57_MONOMER or MetaCyc_GHUU_193_MONOMER or MetaCyc_GHUU_368_MONOMER or MetaCyc_GHUU_901_MONOMER or MetaCyc_GHUU_1116_MONOMER or MetaCyc_GHUU_1447_MONOMER or MetaCyc_GHUU_1518_MONOMER or MetaCyc_GHUU_1519_MONOMER or MetaCyc_GHUU_1541_MONOMER or MetaCyc_GHUU_1998_MONOMER or MetaCyc_GHUU_2110_MONOMER or MetaCyc_GHUU_2197_MONOMER or MetaCyc_GHUU_2681_MONOMER or MetaCyc_GHUU_2959_MONOMER or MetaCyc_GHUU_2960_MONOMER or MetaCyc_GHUU_3244_MONOMER or MetaCyc_GHUU_4309_MONOMER or MetaCyc_GHUU_4310_MONOMER or MetaCyc_GHUU_4311_MONOMER or MetaCyc_GHUU_4540_MONOMER or MetaCyc_GHUU_4680_MONOMER or MetaCyc_GHUU_4681_MONOMER

947. MNXR23552_i
   (Z)-but-2-ene-1,2,3-tricarboxylate <-> trans-2-methylaconitate  (intracellular)

948. 2-Deoxy-D-glucose 6-phosphate phosphohydrolase, EC 3.1.3.68
   H2O + 2-deoxy-D-glucose 6-phosphate <-> phosphate + 2-deoxy-D-glucose  (intracellular)
   Genes: MetaCyc_GHUU_1926_MONOMER
   KEGG R02587

949. MNXR62124_i
   (S)-4,5-dihydroxypentane-2,3-dione <-> (2R,4S)-2-methyl-2,4-dihydroxydihydrofuran-3-one  (intracellular)

950. MNXR62125_i
   H2O + (2R,4S)-2-methyl-2,4-dihydroxydihydrofuran-3-one <-> (2R,4S)-2-methyltetrahydrofuran-2,3,3,4-tetrol  (intracellular)

951. MNXR24324_i, EC 3.1.13.1
   AMP + RNase II substrate with no poly-A tail <-> RNase II poly-A substrate mRNA  (intracellular)
   Genes: MetaCyc_GHUU_1366_MONOMER or MetaCyc_GHUU_1803_MONOMER or MetaCyc_GHUU_2568_MONOMER or MetaCyc_GHUU_3586_MONOMER

952. beta-Lactamhydrolase, EC 3.5.2.6
   beta-lactam + H2O <-> a substituted β-amino acid  (intracellular)
   Genes: MetaCyc_GHUU_4548_MONOMER
   KEGG R03743

953. MNXR23441_i
   6 H(+) + 5-hydroxy-6-methylpyridine-3,4-dicarboxylate <-> 5-formyl-3-hydroxy-2-methylpyidine-4-carboxylate + H2O  (intracellular)

954. MNXR23442_i
   H(+) + 4-pyridoxate <-> 5-formyl-3-hydroxy-2-methylpyidine-4-carboxylate  (intracellular)

955. MNXR24195_i, EC 1.-.-.-
   2 H(+) + N-ethylmaleimide <-> N-ethylsuccinimide  (intracellular)
   Genes: MetaCyc_GHUU_1801_MONOMER

956. ATP:1,6-anhydro-N-acetylmuramate 6-phosphotransferase, EC 2.7.1.170
   H2O + 1,6-anhydro-N-acetyl-beta-muramate + ATP <-> H(+) + N-acetyl-beta-muramate 6-phosphate + ADP  (intracellular)
   Genes: MetaCyc_GHUU_1791_MONOMER
   KEGG R09640

957. MNXR20574_i, EC 2.7.1.60
   H(+) + ADP + an N-acyl-D-mannosamine 6-phosphate <-> ATP + an N-acyl-D-mannosamine  (intracellular)
   Genes: MetaCyc_GHUU_3561_MONOMER

958. 2-O-(6-phospho-alpha-D-mannosyl)-D-glycerate 6-phosphomannohydrolase, EC 3.2.1.170
   H2O + 2-O-(6-phospho-alpha-D-mannosyl)-D-glycerate <-> D-glycerate + D-mannopyranose 6-phosphate(2-)  (intracellular)
   Genes: MetaCyc_GHUU_807_MONOMER
   KEGG R09645

959. MNXR20028_i, EC 4.2.99.18
   a 3'-terminal unsaturated sugar + a 5'-phosphopolynucleotide <-> a DNA containing abasic site  (intracellular)
   Genes: MetaCyc_GHUU_1783_MONOMER

960. MNXR61737_i, EC 3.2.2.17
   a DNA containing pyrimidine dimer + H2O <-> a DNA containing abasic site  (intracellular)
   Genes: MetaCyc_GHUU_4377_MONOMER

961. MNXR62091_i
   2 H(+) + (E)-cinnamoyl-CoA(4-) <-> 3-phenylpropionyl-CoA  (intracellular)

962. D-arabinose-5-phosphate aldose-ketose-isomerase, EC 5.3.1.13
   D-arabinose 5-phosphate <-> D-ribulose 5-phosphate(2-)  (intracellular)
   Genes: MetaCyc_GHUU_3012_MONOMER or MetaCyc_GHUU_3541_MONOMER
   KEGG R01530

963. MNXR61867_i, EC 2.7.1.55
   H(+) + D-allose-6-phosphate + ADP <-> ATP + beta-D-allose  (intracellular)
   Genes: MetaCyc_GHUU_4477_MONOMER

964. MNXR61929_i, EC 4.1.99.3
   cyclobutadipyrimidine <-> DNA-Adjacent-Pyrimidines  (intracellular)
   Genes: MetaCyc_GHUU_783_MONOMER

965. MNXR48354_i, EC 5.4.99.12
   a tRNA pseudouridine38-40 <-> a tRNA uridine38-40  (intracellular)
   Genes: MetaCyc_GHUU_58_MONOMER or MetaCyc_GHUU_2667_MONOMER or MetaCyc_GHUU_3053_MONOMER or MetaCyc_GHUU_3103_MONOMER or MetaCyc_GHUU_3510_MONOMER

966. MNXR63871_i
   ADP + single-stranded DNA + phosphate <-> a supercoiled duplex DNA + ATP  (intracellular)
   Genes: MetaCyc_GHUU_878_MONOMER or MetaCyc_GHUU_4001_MONOMER or MetaCyc_GHUU_4187_MONOMER or MetaCyc_GHUU_4440_MONOMER

967. MNXR19906_i, EC 3.4.21.88
   cleaved repressor LexA <-> repressor LexA  (intracellular)
   Genes: MetaCyc_GHUU_4430_MONOMER

968. MNXR38077_i, EC 2.7.1.101
   H(+) + ADP + D-tagatofuranose 6-phosphate(2-) <-> ATP + keto-D-tagatose  (intracellular)
   Genes: MetaCyc_GHUU_2403_MONOMER or MetaCyc_GHUU_3474_MONOMER

969. MNXR63637_i, EC 2.6.1.-
   H(+) + an aminated amine donor + vanillin <-> vanillylamine + a deaminated amine donor  (intracellular)
   Genes: MetaCyc_GHUU_677_MONOMER

970. MNXR9194_i, EC 5.4.99.29
   a 23S rRNA pseudouridine746 <-> a 23S rRNA uridine746  (intracellular)
   Genes: MetaCyc_GHUU_1227_MONOMER or MetaCyc_GHUU_2931_MONOMER or MetaCyc_GHUU_4402_MONOMER

971. MNXR24096_i, EC 1.14.13.105
   H(+) + 3-isopropenyl-6-oxoheptanoate <-> 7-hydroxy-4-isopropenyl-7-methyloxepan-2-one  (intracellular)

972. MNXR9199_i, EC 5.4.99.22
   a pseudouridine2605 in 23S rRNA <-> a 23S rRNA uridine2605  (intracellular)
   Genes: MetaCyc_GHUU_1227_MONOMER or MetaCyc_GHUU_2931_MONOMER or MetaCyc_GHUU_4402_MONOMER

973. MNXR21744_i, EC 5.4.99.23
   a 23S rRNA pseudouridine1911/1915/1917 <-> a 23S rRNA uridine1911/1915/1917  (intracellular)
   Genes: MetaCyc_GHUU_1227_MONOMER or MetaCyc_GHUU_2931_MONOMER or MetaCyc_GHUU_4402_MONOMER

974. MNXR20792_i
   (S)-4,5-dihydroxypentane-2,3-dione <-> (2S,4S)-2-methyl-2,4-dihydroxydihydrofuran-3-one  (intracellular)

975. MNXR20794_i
   H2O + (2S,4S)-2-methyl-2,4-dihydroxydihydrofuran-3-one <-> (2S,4S)-2-methyl-2,3,3,4-tetrahydroxytetrahydrofuran  (intracellular)

976. MNXR2850_i, EC 5.3.1.12
   D-galacturonate <-> D-tagaturonate  (intracellular)
   Genes: MetaCyc_GHUU_3431_MONOMER

977. MNXR9197_i, EC 5.4.99.20
   a 23S rRNA pseudouridine2457 <-> a 23S rRNA uridine2457  (intracellular)
   Genes: MetaCyc_GHUU_1227_MONOMER or MetaCyc_GHUU_2931_MONOMER or MetaCyc_GHUU_4402_MONOMER

978. MNXR22398_i
   2,3-diketogulonate <-> 2-carboxy-L-xylonolactone  (intracellular)

979. MNXR22399_i
   H2O + 2-carboxy-L-xylonolactone <-> H(+) + 2-carboxy-L-threo-pentonate  (intracellular)

980. MNXR21745_i, EC 5.4.99.24
   a 23S rRNA pseudouridine955/2504/2580 <-> a 23S rRNA uridine955/2504/2580  (intracellular)
   Genes: MetaCyc_GHUU_1175_MONOMER or MetaCyc_GHUU_1227_MONOMER or MetaCyc_GHUU_2931_MONOMER or MetaCyc_GHUU_4402_MONOMER

981. MNXR9198_i, EC 5.4.99.21
   a 23S rRNA pseudouridine2604 <-> a uridine2604 in 23S rRNA  (intracellular)
   Genes: MetaCyc_GHUU_1227_MONOMER or MetaCyc_GHUU_2931_MONOMER or MetaCyc_GHUU_4402_MONOMER

982. MNXR63184_i
   2-acylglycerol <-> a monoacylglycerol  (intracellular)

983. MNXR24355_i
   ferric (2,3-dihydroxybenzoylserine)3 <-> ferric enterobactin + H2O  (intracellular)
   Genes: MetaCyc_GHUU_660_MONOMER

984. MNXR1900_i
   3 H2O + enterobactin <-> 3 H(+) + 3 N-(2,3-dihydroxybenzoyl)-L-serinate  (intracellular)
   Genes: MetaCyc_GHUU_660_MONOMER

985. MNXR20632_i, EC 2.7.11.5
   a phosphorylated isocitrate dehydrogenase + ADP <-> an isocitrate dehydrogenase + ATP  (intracellular)
   Genes: MetaCyc_GHUU_4396_MONOMER

986. MNXR63873_i, EC 2.7.7.-
   single-stranded DNA <-> a short RNA Segment  (intracellular)
   Genes: MetaCyc_GHUU_4880_MONOMER or MetaCyc_GHUU_3404_MONOMER

987. MNXR63919_i
   3-trans,5-cis-tetradecadienoyl-CoA <-> 2-trans,5-cis-tetradecadienoyl-CoA  (intracellular)

988. MNXR24269_i
   H2O + 2-trans,5-cis-tetradecadienoyl-CoA <-> 3-hydroxy-5-cis-tetradecenoyl-CoA  (intracellular)
   Genes: MetaCyc_GHUU_1500_MONOMER or MetaCyc_GHUU_1507_MONOMER

989. MNXR22400_i
   cyclic- 3,4-O-oxalyl-L-threonate <-> cyclic-2,3-O-oxalyl-L-threonate  (intracellular)

990. ATP:D-hexose 6-phosphotransferase, EC 2.7.1.1
   H(+) + D-hexose 6-phosphate + ADP <-> D-hexose + ATP  (intracellular)
   Genes: MetaCyc_GHUU_2726_MONOMER
   KEGG R02848

991. MNXR62778_i
   H(+) + H2O + N-methylmyosmine <-> H(+) + pseudooxynicotine  (intracellular)

992. RXN-14026
   CMP + H2O <-> cytidine + phosphate  (intracellular)
   Genes: MetaCyc_GHUU_513_MONOMER

993. MNXR63918_i, EC 3.1.2.-
   H2O + 3-trans,5-cis-tetradecadienoyl-CoA <-> H(+) + CoA + 3-trans,5-cis-tetradecadienoate  (intracellular)
   Genes: MetaCyc_GHUU_486_MONOMER

994. MNXR49556_i
   an epoxyqueuosine34 in tRNA <-> queuosine at position 34 of a tRNA  (intracellular)
   Genes: MetaCyc_GHUU_4562_MONOMER

995. MNXR20037_i, EC 5.3.3.14
   a cis-Δ3-decenoyl-[acp] <-> a trans-Δ2-decenoyl-[acp]  (intracellular)

996. MNXR20038_i, EC 5.3.4.1
   a protein with correct disulfide bonds <-> a protein with incorrect disulfide bonds  (intracellular)
   Genes: MetaCyc_GHUU_681_MONOMER or MetaCyc_GHUU_4223_MONOMER

997. BIOMASS_REACTION
   glycine + L-tyrosine zwitterion + L-aspartate(1-) + L-lysinium(1+) + L-threonine zwitterion + L-isoleucine zwitterion + L-leucine zwitterion + L-valine zwitterion + L-argininium(1+) + L-asparagine zwitterion + glutamate(1-) + L-glutamine zwitterion + L-proline + L-histidine zwitterion + L-alanine zwitterion + L-serine + L-cysteine zwitterion + L-methionine zwitterion + L-phenylalanine + L-tryptophan zwitterion + AMP + GMP(3-) + CMP + UMP(2-) + dAMP + dGMP(2-) + dCMP(2-) + dTMP + glycogen + ATP -> ADP + phosphate + biomass  (biomass)

998. MNXR62024_i, EC 1.3.8.-
   H(+) + isobutyryl-CoA + FAD <-> H(+) + FADH2 + methylacrylyl-CoA  (intracellular)

999. MNXR6708_i, EC 5.3.3.10
   (3E)-5-oxopent-3-ene-1,2,5-tricarboxylate <-> (3E)-5-oxopent-3-ene-1,2,5-tricarboxylate  (intracellular)
   Genes: MetaCyc_GHUU_4726_MONOMER

1000. MNXR19827_i, EC 3.4.11.-, 3.4.11.2, 3.4.21.-
   polypeptide <-> 2 polypeptide  (intracellular)
   Genes: MetaCyc_GHUU_1017_MONOMER or MetaCyc_GHUU_162_MONOMER or MetaCyc_GHUU_3573_MONOMER or MetaCyc_GHUU_3574_MONOMER

1001. MNXR20341_i, EC 3.6.1.11
   H2O + long chain polyphosphate <-> long chain polyphosphate + phosphate  (intracellular)
   Genes: MetaCyc_GHUU_2835_MONOMER

1002. MNXR20651_i, EC 2.7.4.1
   ATP + long chain polyphosphate <-> long chain polyphosphate + ADP  (intracellular)
   Genes: MetaCyc_GHUU_2834_MONOMER